Aminobenzoate degradation in Escherichia coli 1 2264
Subsystem of AGORA2 Escherichia coli 1 2264, a genome-scale metabolic model of Escherichia coli 1 2264, version 2.01. It holds 7 reactions and 11 genes.

1. 4 Hydroxybenzaldehyde NADP oxidoreductase
   4-Hydroxybenzaldehyde (iJN746) + H2O + NADP+ -> 4-hydroxybenzoate + 2 H+ + NADPH  (cytosol)
   Genes: WP_000637158.1
   MetaNetX MNXR10055

2. 4 hydroxybenzoate carboxy lyase phenol forming
   4-hydroxybenzoate + H+ <-> CO2 + Phenol  (cytosol)
   Genes: WP_000934910.1 or EC12264_RS07665
   MetaNetX MNXR7063

3. 4-Nitrophenyl phosphate phosphohydrolase, EC 3.1.3.1, 3.1.3.2, 3.1.3.41
   4-nitrophenyl phosphate(2-) + H2O -> H+ + phosphate + 4-Hydroxynitrobenzene, p-Nitrophenol  (cytosol)
   Genes: (EC12264_RS04945 or WP_000814412.1 or EC12264_RS21405) or WP_000114234.1
   MetaNetX MNXR6332

4. ATP:anthranilate N-adenylyltransferase
   anthranilate + ATP <-> N-Adenylylanthranilate + Diphosphate  (cytosol)
   Genes: EC12264_RS01350

5. 4-aminobenzoate,NADPH:oxygen oxidoreductase (1-hydroxylating, decarboxylating)
   4-Aminobenzoate + 2 H+ + NADPH + O2 -> 4-Aminophenol + CO2 + H2O + NADP+  (cytosol)
   Genes: EC12264_RS00265 or WP_001175457.1

6. 4-aminobenzoate,NADH:oxygen oxidoreductase (1-hydroxylating, decarboxylating)
   4-Aminobenzoate + 2 H+ + NADH + O2 -> 4-Aminophenol + CO2 + H2O + NAD+  (cytosol)
   Genes: WP_001175457.1 or EC12264_RS00265

7. Acylamide aminohydrolase, EC 3.5.1.4
   Benzamide + H2O -> benzoate + Ammonium  (cytosol)
   Genes: EC12264_RS20635
   MetaNetX MNXR93869